One subsystem of 309885.0 (lanl/friendlyNets), a genome-scale metabolic model of Deinococcus hopiensis: 6 reactions and 5 genes.
The model file names no subsystems; reactions are grouped by the subsystem or pathway that their identifiers have in BiGG, VMH, KEGG or MetaCyc, so a group may be only a fragment of its pathway.

1. 3-Hydroxy-L-kynurenine hydrolase, EC 3.7.1.3
   3-Hydroxy-L-kynurenine + H2O -> L-Alanine + 3-Hydroxyanthranilate + H+  (cytosol)
   Genes: SMB90557.1

2. L-Kynurenine hydrolase, EC 3.7.1.3
   L-Kynurenine + H2O <-> L-Alanine + H+ + Anthranilate  (cytosol)
   Genes: SMB90557.1

3. Indole-3-acetamide amidohydrolase, EC 3.5.1.4
   Indole-3-acetamide + H2O -> Indoleacetate + NH3  (cytosol)
   Genes: SMB81885.1

4. L-tryptophan:oxygen 2,3-oxidoreductase (decyclizing), EC 1.13.11.11, 1.13.11.52
   O2 + L-Tryptophan -> N-Formylkynurenine  (cytosol)
   Genes: SMB80144.1

5. N-Formyl-L-kynurenine amidohydrolase, EC 3.5.1.9
   N-Formylkynurenine + H2O <-> Formate + H+ + L-Kynurenine  (cytosol)
   Genes: SMB82777.1 or SMB90555.1

6. rxn02989
   2-Amino-3-carboxymuconate semialdehyde -> H2O + Quinolinate  (cytosol)

Genes: SMB90557.1, SMB82777.1, SMB90555.1, SMB81885.1, SMB80144.1

Subsystem: Tryptophan metabolism